Psychrobacter_sp_A19_bc63_testmultiplegenomes (TheMEMOLab/SalmonMicrobialGenomeAtlas_SMGA): Nucleotide interconversion
Organism: an organism or community that the file does not name
60 reactions and 45 genes.

1. Adenylate Kinase (ADK1), EC 2.7.4.3
   AMP + ATP ⇌ 2 ADP  (cytosol)
   Genes: Psychrobacter_sp._A19_bc63__testmultiplegenomes.RAST.CDS.997

2. adenylate kinase (Inorganic triphosphate) (ADK2), EC 2.7.4.3
   AMP + triphosphate(5-) ⇌ ADP + Diphosphate  (cytosol)
   Genes: Psychrobacter_sp._A19_bc63__testmultiplegenomes.RAST.CDS.997

3. Adenylate Cyclase (ADNCYC), EC 4.6.1.1
   ATP → 3,5-cyclic AMP(1-) + Diphosphate  (cytosol)
   Genes: Psychrobacter_sp._A19_bc63__testmultiplegenomes.RAST.CDS.2519

4. 3, 5-Cyclic-Nucleotide Phosphodiesterase (PDE1), EC 3.1.4.17, 3.1.4.53
   3,5-cyclic AMP(1-) + H2O → AMP + H+  (cytosol)
   Genes: Psychrobacter_sp._A19_bc63__testmultiplegenomes.RAST.CDS.3234

5. ADPribose Diphosphatase (ADPRDP), EC 3.6.1.13
   ADPribose + H2O → AMP + 2 H+ + alpha-D-Ribose 5-phosphate  (cytosol)
   Genes: Psychrobacter_sp._A19_bc63__testmultiplegenomes.RAST.CDS.2996 or Psychrobacter_sp._A19_bc63__testmultiplegenomes.RAST.CDS.2995

6. Ap4A hydrolase (AP4AH), EC 3.6.1.41
   P(1),P(4)-bis(5-adenosyl) tetraphosphate(4-) + H2O → 2 ADP + 2 H+  (cytosol)
   Genes: Psychrobacter_sp._A19_bc63__testmultiplegenomes.RAST.CDS.1541

7. 3, 5-Bisphosphate Nucleotidase (BPNT), EC 3.1.3.7, 3.1.3.97
   H2O + adenosine 3,5-bismonophosphate(4-) → AMP + phosphate  (cytosol)

8. Cytidylate Kinase (CMP) (CYTK1), EC 2.7.4.14, 2.7.4.25
   ATP + CMP ⇌ ADP + CDP  (cytosol)
   Genes: Psychrobacter_sp._A19_bc63__testmultiplegenomes.RAST.CDS.2286

9. Nucleoside-Diphosphate Kinase (ATP:CDP) (NDPK3), EC 2.7.4.6
   ATP + CDP ⇌ ADP + CTP  (cytosol)
   Genes: Psychrobacter_sp._A19_bc63__testmultiplegenomes.RAST.CDS.2462

10. dCTP deaminase (DCTPD2), EC 3.5.4.13
   CTP + H2O + H+ → Ammonium + UTP  (cytosol)
   Genes: Psychrobacter_sp._A19_bc63__testmultiplegenomes.RAST.CDS.1067

11. CTP Synthase (NH3) (CTPS1), EC 6.3.4.2
   ATP + Ammonium + UTP → ADP + CTP + 2 H+ + phosphate  (cytosol)
   Genes: Psychrobacter_sp._A19_bc63__testmultiplegenomes.RAST.CDS.2539 or Psychrobacter_sp._A19_bc63__testmultiplegenomes.RAST.CDS.2540

12. Nucleoside triphosphate pyrophosphorylase (ctp) (NTPP4), EC 3.6.1.65, 3.6.1.8, 3.6.1.9
   CTP + H2O → CMP + H+ + Diphosphate  (cytosol)
   Genes: Psychrobacter_sp._A19_bc63__testmultiplegenomes.RAST.CDS.18

13. Nucleoside-Diphosphate Kinase (ATP:UDP) (NDPK2), EC 2.7.4.6
   ATP + UDP ⇌ ADP + UTP  (cytosol)
   Genes: Psychrobacter_sp._A19_bc63__testmultiplegenomes.RAST.CDS.2462

14. Nucleoside triphosphate pyrophosphorylase (utp) (NTPP8), EC 3.6.1.8, 3.6.1.9
   H2O + UTP → H+ + Diphosphate + UMP  (cytosol)
   Genes: Psychrobacter_sp._A19_bc63__testmultiplegenomes.RAST.CDS.18

15. UMP Kinase (UMPK), EC 2.7.4.14, 2.7.4.22, 2.7.4.4
   ATP + UMP ⇌ ADP + UDP  (cytosol)
   Genes: Psychrobacter_sp._A19_bc63__testmultiplegenomes.RAST.CDS.2347

16. Ribonucleoside-Diphosphate Reductase (CDP) (RNDR3), EC 1.17.4.1
   CDP + Reduced thioredoxin → dCDP + H2O + Oxidized thioredoxin  (cytosol)
   Genes: Psychrobacter_sp._A19_bc63__testmultiplegenomes.RAST.CDS.2008 or Psychrobacter_sp._A19_bc63__testmultiplegenomes.RAST.CDS.2003

17. Cytidylate Kinase (dCMP) (CYTK2), EC 2.7.4.13, 2.7.4.14, 2.7.4.25
   ATP + dCMP ⇌ ADP + dCDP  (cytosol)
   Genes: Psychrobacter_sp._A19_bc63__testmultiplegenomes.RAST.CDS.2286

18. Nucleoside-Diphosphate Kinase (ATP:dCDP) (NDPK7), EC 2.7.4.6
   ATP + dCDP ⇌ ADP + dCTP  (cytosol)
   Genes: Psychrobacter_sp._A19_bc63__testmultiplegenomes.RAST.CDS.2462

19. dCTP deaminase (DCTPD), EC 3.5.4.13
   dCTP + H2O + H+ → dUTP + Ammonium  (cytosol)
   Genes: Psychrobacter_sp._A19_bc63__testmultiplegenomes.RAST.CDS.1067

20. Nucleoside-Diphosphate Kinase (ATP:dUDP) (NDPK6), EC 2.7.4.6
   ATP + dUDP ⇌ ADP + dUTP  (cytosol)
   Genes: Psychrobacter_sp._A19_bc63__testmultiplegenomes.RAST.CDS.2462

21. Gp4G hydrolase (GP4GH)
   P1,P4-Bis(5-guanosyl) tetraphosphate + H2O → 2 GDP + 2 H+  (cytosol)
   Genes: Psychrobacter_sp._A19_bc63__testmultiplegenomes.RAST.CDS.1541

22. hypoxanthine dehydrogenase (HXAND), EC 1.17.1.4
   H2O + Hypoxanthine + NAD+ → H+ + NADH + Xanthine  (cytosol)
   Genes: (Psychrobacter_sp._A19_bc63__testmultiplegenomes.RAST.CDS.1976 or Psychrobacter_sp._A19_bc63__testmultiplegenomes.RAST.CDS.1975) or Psychrobacter_sp._A19_bc63__testmultiplegenomes.RAST.CDS.2631 or (Psychrobacter_sp._A19_bc63__testmultiplegenomes.RAST.CDS.1978 or Psychrobacter_sp._A19_bc63__testmultiplegenomes.RAST.CDS.1977) or (Psychrobacter_sp._A19_bc63__testmultiplegenomes.RAST.CDS.1977 or Psychrobacter_sp._A19_bc63__testmultiplegenomes.RAST.CDS.1978)

23. Nucleoside-Diphosphate Kinase (ATP:GDP) (NDPK1), EC 2.7.4.6
   ATP + GDP ⇌ ADP + GTP  (cytosol)
   Genes: Psychrobacter_sp._A19_bc63__testmultiplegenomes.RAST.CDS.2462

24. Nucleoside-Diphosphate Kinase (ATP:DIDP) (NDPK10), EC 2.7.4.6
   ATP + dIDP ⇌ ADP + dITP(4-)  (cytosol)
   Genes: Psychrobacter_sp._A19_bc63__testmultiplegenomes.RAST.CDS.2462

25. Nucleoside Triphosphate Pyrophosphorylase (dITP) (NTPP10), EC 3.6.1.-, 3.6.1.66
   dITP(4-) + H2O → 2-deoxyinosine 5-phosphate(2-) + H+ + Diphosphate  (cytosol)
   Genes: Psychrobacter_sp._A19_bc63__testmultiplegenomes.RAST.CDS.3034

26. Nucleoside-Diphosphate Kinase (ATP:IDP) (NDPK9), EC 2.7.4.6
   ATP + IDP(3-) ⇌ ADP + ITP(3-)  (cytosol)
   Genes: Psychrobacter_sp._A19_bc63__testmultiplegenomes.RAST.CDS.2462

27. Nucleoside Triphosphate Pyrophosphorylase (ITP) (NTPP9), EC 3.6.1.-, 3.6.1.8, 3.6.1.9
   H2O + ITP(3-) → H+ + IMP + Diphosphate  (cytosol)
   Genes: Psychrobacter_sp._A19_bc63__testmultiplegenomes.RAST.CDS.3034

28. Adenylosuccinate Synthase (ADSS), EC 6.3.4.4
   L-aspartate + GTP + IMP → N6-(1,2-Dicarboxyethyl)-AMP + GDP + 2 H+ + phosphate  (cytosol)
   Genes: Psychrobacter_sp._A19_bc63__testmultiplegenomes.RAST.CDS.2465 or Psychrobacter_sp._A19_bc63__testmultiplegenomes.RAST.CDS.2464

29. IMP Dehydrogenase (IMPD), EC 1.1.1.205
   H2O + IMP + NAD+ → H+ + NADH + Xanthosine 5-phosphate  (cytosol)
   Genes: Psychrobacter_sp._A19_bc63__testmultiplegenomes.RAST.CDS.1421 or Psychrobacter_sp._A19_bc63__testmultiplegenomes.RAST.CDS.1422

30. GMP Synthase (GMPS2), EC 6.3.5.2
   ATP + L-glutamine + H2O + Xanthosine 5-phosphate → AMP + L-glutamate + GMP + 2 H+ + Diphosphate  (cytosol)
   Genes: Psychrobacter_sp._A19_bc63__testmultiplegenomes.RAST.CDS.3541 or Psychrobacter_sp._A19_bc63__testmultiplegenomes.RAST.CDS.3541

31. Guanylate Kinase (GMP:ATP) (GK1), EC 2.7.4.8
   ATP + GMP ⇌ ADP + GDP  (cytosol)
   Genes: Psychrobacter_sp._A19_bc63__testmultiplegenomes.RAST.CDS.2719

32. guanylate kinase (GMPdATP) (GK2), EC 2.7.4.8
   dATP + GMP ⇌ dADP + GDP  (cytosol)
   Genes: Psychrobacter_sp._A19_bc63__testmultiplegenomes.RAST.CDS.2719

33. Nucleoside-Diphosphate Kinase (ATP:dADP) (NDPK8), EC 2.7.4.6
   ATP + dADP ⇌ ADP + dATP  (cytosol)
   Genes: Psychrobacter_sp._A19_bc63__testmultiplegenomes.RAST.CDS.2462

34. ATP:AMP Phosphotransferase Ec:2.7.4.11 (r0345)
   ATP + dAMP(2-) ⇌ ADP + dADP  (cytosol)
   Genes: Psychrobacter_sp._A19_bc63__testmultiplegenomes.RAST.CDS.997

35. 5-Nucleotidase (GMP) (NTD9), EC 3.1.3.5
   GMP + H2O → Guanosine + phosphate  (cytosol)
   Genes: (Psychrobacter_sp._A19_bc63__testmultiplegenomes.RAST.CDS.2448 or Psychrobacter_sp._A19_bc63__testmultiplegenomes.RAST.CDS.2447) or Psychrobacter_sp._A19_bc63__testmultiplegenomes.RAST.CDS.3065 or Psychrobacter_sp._A19_bc63__testmultiplegenomes.RAST.CDS.105

36. 5-Nucleotidase (XMP) (NTD10), EC 3.1.3.5
   H2O + Xanthosine 5-phosphate → phosphate + xanthosine  (cytosol)
   Genes: (Psychrobacter_sp._A19_bc63__testmultiplegenomes.RAST.CDS.2448 or Psychrobacter_sp._A19_bc63__testmultiplegenomes.RAST.CDS.2447) or Psychrobacter_sp._A19_bc63__testmultiplegenomes.RAST.CDS.3065 or Psychrobacter_sp._A19_bc63__testmultiplegenomes.RAST.CDS.105

37. 5-Nucleotidase (dAMP) (NTD6), EC 3.1.3.5, 3.1.3.89
   dAMP(2-) + H2O → 2-deoxyadenosine + phosphate  (cytosol)
   Genes: Psychrobacter_sp._A19_bc63__testmultiplegenomes.RAST.CDS.3065 or (Psychrobacter_sp._A19_bc63__testmultiplegenomes.RAST.CDS.2448 or Psychrobacter_sp._A19_bc63__testmultiplegenomes.RAST.CDS.2447) or Psychrobacter_sp._A19_bc63__testmultiplegenomes.RAST.CDS.105

38. Deoxyadenosine Deaminase (DADA), EC 3.5.4.4
   2-deoxyadenosine + H2O + H+ → Deoxyinosine + Ammonium  (cytosol)
   Genes: Psychrobacter_sp._A19_bc63__testmultiplegenomes.RAST.CDS.531

39. 5-Nucleotidase (AMP) (NTD7), EC 3.1.3.5
   AMP + H2O → Adenosine + phosphate  (cytosol)
   Genes: (Psychrobacter_sp._A19_bc63__testmultiplegenomes.RAST.CDS.2447 or Psychrobacter_sp._A19_bc63__testmultiplegenomes.RAST.CDS.2448) or Psychrobacter_sp._A19_bc63__testmultiplegenomes.RAST.CDS.3065

40. Adenosine Kinase (ADNK1), EC 2.7.1.20, 2.7.1.74
   Adenosine + ATP → ADP + AMP + H+  (cytosol)

41. nucleoside-triphosphatase (GTP) (NTP3), EC 3.6.1.15, 3.6.1.5, 3.6.5.1
   GTP + H2O → GDP + H+ + phosphate  (cytosol)
   Genes: Psychrobacter_sp._A19_bc63__testmultiplegenomes.RAST.CDS.1001

42. Nucleoside Triphosphate Pyrophosphorylase (XTP) (NTPP11), EC 3.6.1.-, 3.6.1.66
   H2O + XTP → H+ + Diphosphate + Xanthosine 5-phosphate  (cytosol)
   Genes: Psychrobacter_sp._A19_bc63__testmultiplegenomes.RAST.CDS.3034

43. Nucleoside triphosphate pyrophosphorylase (atp) (NTPP6), EC 3.6.1.8, 3.6.1.9
   ATP + H2O → AMP + H+ + Diphosphate  (cytosol)
   Genes: Psychrobacter_sp._A19_bc63__testmultiplegenomes.RAST.CDS.18

44. guanosine-3,5-bis(diphosphate) 3-diphosphatase (PPGPPDP), EC 3.1.7.2
   H2O + Guanosine 3,5-bis(diphosphate) → GDP + Diphosphate  (cytosol)
   Genes: Psychrobacter_sp._A19_bc63__testmultiplegenomes.RAST.CDS.2722

45. Ribonucleoside-Diphosphate Reductase (ADP) (RNDR1), EC 1.17.4.1
   ADP + Reduced thioredoxin → dADP + H2O + Oxidized thioredoxin  (cytosol)
   Genes: Psychrobacter_sp._A19_bc63__testmultiplegenomes.RAST.CDS.2008 or Psychrobacter_sp._A19_bc63__testmultiplegenomes.RAST.CDS.2003

46. Ribonucleoside-Diphosphate Reductase (GDP) (RNDR2), EC 1.17.4.1
   GDP + Reduced thioredoxin → dGDP + H2O + Oxidized thioredoxin  (cytosol)
   Genes: Psychrobacter_sp._A19_bc63__testmultiplegenomes.RAST.CDS.3116 or Psychrobacter_sp._A19_bc63__testmultiplegenomes.RAST.CDS.2008 or Psychrobacter_sp._A19_bc63__testmultiplegenomes.RAST.CDS.2003

47. Deoxyguanylate Kinase (dGMP:ATP) (DGK1), EC 2.7.4.12, 2.7.4.13, 2.7.4.8
   ATP + dGMP ⇌ ADP + dGDP  (cytosol)
   Genes: Psychrobacter_sp._A19_bc63__testmultiplegenomes.RAST.CDS.2719

48. Nucleoside-Diphosphate Kinase (ATP:dGDP) (NDPK5), EC 2.7.4.6
   ATP + dGDP ⇌ ADP + dGTP  (cytosol)
   Genes: Psychrobacter_sp._A19_bc63__testmultiplegenomes.RAST.CDS.2462

49. Nucleoside triphosphate pyrophosphorylase (dgtp) (NTPP1), EC 3.6.1.-, 3.6.1.19, 3.6.1.9
   dGTP + H2O → dGMP + H+ + Diphosphate  (cytosol)
   Genes: Psychrobacter_sp._A19_bc63__testmultiplegenomes.RAST.CDS.18

50. 5-Nucleotidase (dGMP) (NTD8), EC 3.1.3.5, 3.1.3.89
   dGMP + H2O → Deoxyguanosine + phosphate  (cytosol)
   Genes: Psychrobacter_sp._A19_bc63__testmultiplegenomes.RAST.CDS.105 or (Psychrobacter_sp._A19_bc63__testmultiplegenomes.RAST.CDS.2448 or Psychrobacter_sp._A19_bc63__testmultiplegenomes.RAST.CDS.2447) or Psychrobacter_sp._A19_bc63__testmultiplegenomes.RAST.CDS.3065

51. ribonucleoside-diphosphate reductase (GDP) (glutaredoxin) (RNDR2b)
   GDP + glutaredoxin (reduced) → dGDP + glutaredoxin (oxidized) + H2O  (cytosol)
   Genes: Psychrobacter_sp._A19_bc63__testmultiplegenomes.RAST.CDS.999

52. Ribonucleoside-Diphosphate Reductase (UDP) (RNDR4), EC 1.17.4.1
   Reduced thioredoxin + UDP → dUDP + H2O + Oxidized thioredoxin  (cytosol)
   Genes: Psychrobacter_sp._A19_bc63__testmultiplegenomes.RAST.CDS.2008 or Psychrobacter_sp._A19_bc63__testmultiplegenomes.RAST.CDS.2003

53. ATP:dUMP Phosphotransferase (URIDK3)
   ATP + dUMP ⇌ ADP + dUDP  (cytosol)
   Genes: Psychrobacter_sp._A19_bc63__testmultiplegenomes.RAST.CDS.71

54. ribonucleoside-diphosphate reductase (UDP) (glutaredoxin) (RNDR4b)
   glutaredoxin (reduced) + UDP → dUDP + glutaredoxin (oxidized) + H2O  (cytosol)
   Genes: Psychrobacter_sp._A19_bc63__testmultiplegenomes.RAST.CDS.999

55. Sulfate Adenylyltransferase (SADT), EC 2.7.7.4
   ATP + H+ + sulfate → 5-adenylyl sulfate(2-) + Diphosphate  (cytosol)
   Genes: Psychrobacter_sp._A19_bc63__testmultiplegenomes.RAST.CDS.1650 or Psychrobacter_sp._A19_bc63__testmultiplegenomes.RAST.CDS.3709 or Psychrobacter_sp._A19_bc63__testmultiplegenomes.RAST.CDS.3710

56. Adenylyl-Sulfate Kinase (ADSK), EC 2.7.1.25
   5-adenylyl sulfate(2-) + ATP → ADP + H+ + Phosphoadenosine phosphosulfate  (cytosol)
   Genes: Psychrobacter_sp._A19_bc63__testmultiplegenomes.RAST.CDS.10 or Psychrobacter_sp._A19_bc63__testmultiplegenomes.RAST.CDS.9

57. Thymidylate Synthase (TMDS), EC 2.1.1.45
   dUMP + 5,10-Methylenetetrahydrofolate → 7,8-Dihydrofolate + dTMP  (cytosol)
   Genes: Psychrobacter_sp._A19_bc63__testmultiplegenomes.RAST.CDS.3143 or Psychrobacter_sp._A19_bc63__testmultiplegenomes.RAST.CDS.3150 or Psychrobacter_sp._A19_bc63__testmultiplegenomes.RAST.CDS.3201

58. DTMP Kinase (DTMPK), EC 2.7.4.12, 2.7.4.13, 2.7.4.9
   ATP + dTMP → ADP + dTDP  (cytosol)
   Genes: Psychrobacter_sp._A19_bc63__testmultiplegenomes.RAST.CDS.71

59. Nucleoside-Diphosphate Kinase (ATP:dTDP) (NDPK4), EC 2.7.4.6
   ATP + dTDP ⇌ ADP + dTTP  (cytosol)
   Genes: Psychrobacter_sp._A19_bc63__testmultiplegenomes.RAST.CDS.2462

60. Nucleoside triphosphate pyrophosphorylase (dttp) (NTPP7), EC 3.6.1.19, 3.6.1.9
   dTTP + H2O → dTMP + H+ + Diphosphate  (cytosol)
   Genes: Psychrobacter_sp._A19_bc63__testmultiplegenomes.RAST.CDS.18

Genes: Psychrobacter_sp._A19_bc63__testmultiplegenomes.RAST.CDS.997, Psychrobacter_sp._A19_bc63__testmultiplegenomes.RAST.CDS.2519, Psychrobacter_sp._A19_bc63__testmultiplegenomes.RAST.CDS.2996, Psychrobacter_sp._A19_bc63__testmultiplegenomes.RAST.CDS.2995, Psychrobacter_sp._A19_bc63__testmultiplegenomes.RAST.CDS.10, Psychrobacter_sp._A19_bc63__testmultiplegenomes.RAST.CDS.9, Psychrobacter_sp._A19_bc63__testmultiplegenomes.RAST.CDS.2465, Psychrobacter_sp._A19_bc63__testmultiplegenomes.RAST.CDS.2464, Psychrobacter_sp._A19_bc63__testmultiplegenomes.RAST.CDS.1541, Psychrobacter_sp._A19_bc63__testmultiplegenomes.RAST.CDS.2539, Psychrobacter_sp._A19_bc63__testmultiplegenomes.RAST.CDS.2540, Psychrobacter_sp._A19_bc63__testmultiplegenomes.RAST.CDS.2286, Psychrobacter_sp._A19_bc63__testmultiplegenomes.RAST.CDS.531, Psychrobacter_sp._A19_bc63__testmultiplegenomes.RAST.CDS.1067, Psychrobacter_sp._A19_bc63__testmultiplegenomes.RAST.CDS.2719, Psychrobacter_sp._A19_bc63__testmultiplegenomes.RAST.CDS.71, Psychrobacter_sp._A19_bc63__testmultiplegenomes.RAST.CDS.3541, Psychrobacter_sp._A19_bc63__testmultiplegenomes.RAST.CDS.1976, Psychrobacter_sp._A19_bc63__testmultiplegenomes.RAST.CDS.1975, Psychrobacter_sp._A19_bc63__testmultiplegenomes.RAST.CDS.2631, Psychrobacter_sp._A19_bc63__testmultiplegenomes.RAST.CDS.1978, Psychrobacter_sp._A19_bc63__testmultiplegenomes.RAST.CDS.1977, Psychrobacter_sp._A19_bc63__testmultiplegenomes.RAST.CDS.1421, Psychrobacter_sp._A19_bc63__testmultiplegenomes.RAST.CDS.1422, Psychrobacter_sp._A19_bc63__testmultiplegenomes.RAST.CDS.2462, Psychrobacter_sp._A19_bc63__testmultiplegenomes.RAST.CDS.2448, Psychrobacter_sp._A19_bc63__testmultiplegenomes.RAST.CDS.2447, Psychrobacter_sp._A19_bc63__testmultiplegenomes.RAST.CDS.3065, Psychrobacter_sp._A19_bc63__testmultiplegenomes.RAST.CDS.105, Psychrobacter_sp._A19_bc63__testmultiplegenomes.RAST.CDS.1001, Psychrobacter_sp._A19_bc63__testmultiplegenomes.RAST.CDS.18, Psychrobacter_sp._A19_bc63__testmultiplegenomes.RAST.CDS.3034, Psychrobacter_sp._A19_bc63__testmultiplegenomes.RAST.CDS.3234, Psychrobacter_sp._A19_bc63__testmultiplegenomes.RAST.CDS.2722, Psychrobacter_sp._A19_bc63__testmultiplegenomes.RAST.CDS.2008, Psychrobacter_sp._A19_bc63__testmultiplegenomes.RAST.CDS.2003, Psychrobacter_sp._A19_bc63__testmultiplegenomes.RAST.CDS.3116, Psychrobacter_sp._A19_bc63__testmultiplegenomes.RAST.CDS.999, Psychrobacter_sp._A19_bc63__testmultiplegenomes.RAST.CDS.1650, Psychrobacter_sp._A19_bc63__testmultiplegenomes.RAST.CDS.3709, Psychrobacter_sp._A19_bc63__testmultiplegenomes.RAST.CDS.3710, Psychrobacter_sp._A19_bc63__testmultiplegenomes.RAST.CDS.3143, Psychrobacter_sp._A19_bc63__testmultiplegenomes.RAST.CDS.3150, Psychrobacter_sp._A19_bc63__testmultiplegenomes.RAST.CDS.3201, Psychrobacter_sp._A19_bc63__testmultiplegenomes.RAST.CDS.2347